Pathway: Nitrogen cycle - Candidatus Nitrososphaera evergladensis
KEGG pathway nev01310
Organism: Candidatus Nitrososphaera evergladensis (Prokaryotes > Archaea > Nitrososphaerota > Nitrososphaera)
Projected from a reference pathway through KEGG orthologs, so not all of it need apply to this organism.
Class: Pathway map

This map is essentially the same as map00910 Nitrogen metabolism, but an emphasis here is how chemical compounds are transformed as a biogeochemical cycle and how different microorganisms are involved in specific transformation processes represented by KEGG module M numbers. They include: nitrogen fixation of converting atmospheric nitrogen to ammonia by diazotrophs, such as Rhizobium and Klebsiella, nitrification or oxidation of ammonia to nitrite and nitrate by denitrifying bacteria, such as Nitrosospira, denitrification or reduction of nitrate ultimately to molecular nitrogen by denitrifying bacteria, such as Pseudomonas, dissimilatory nitrate reduction from nitrate to ammonia by many bacteria including Enterobacteria, and annamox or anaerobic ammonium oxidation for conversion of nitrite and ammonium ion directly to molecular nitrogen by certain Planctomycetota. In the nitrogen cycle, eukaryotes are involved only in the energy-consuming assimilatory nitrate reduction. More details of organism groups responsible for each transformation step can be viewed from Taxonomy mapping.

Reactions:
- Ammonia => Hydroxylamine. Ammonia + Oxygen + Ubiquinol <=> Hydroxylamine + H2O + Ubiquinone (R00148, EC 1.14.99.39). Catalysed by methane/ammonia monooxygenase subunit B: NTE_01090; methane/ammonia monooxygenase subunit C: NTE_00181, NTE_00376, NTE_00725, NTE_01100, NTE_03139, NTE_03451.
- Nitrite => Nitric oxide. Nitric oxide + H2O + Ferricytochrome c <=> Nitrite + Ferrocytochrome c + H+ (R00783, EC 1.7.2.1). Catalysed by nitrite reductase (NO-forming): NTE_00203, NTE_00315, NTE_00596, NTE_01403.
- Nitrite => Nitric oxide. Nitric oxide + H2O + Oxidized azurin <=> Nitrite + Reduced azurin + H+ (R00785, EC 1.7.2.1). Catalysed by nitrite reductase (NO-forming): NTE_00203, NTE_00315, NTE_00596, NTE_01403.
